Model Exported from COBRA Toolbox (emilpaulitz/PCM), a genome-scale metabolic model of Arabidopsis thaliana: subsystems with one or two reactions (part 2 of 2)

MetaCyc:lutein biosynthesis
1. carotenoid beta-end group lyase (decyclizing); 5.5.1.19
   delta-Carotene → alpha-Carotene  (chloroplast)
   Genes: LOC104433962 or lcl_NC_052612.1_prot_XP_039171627.1_2871

MetaCyc:L-asparagine biosynthesis I
1. L-aspartate:L-glutamine amido-ligase (AMP-forming), EC 6.3.5.4
   H2O, water + Adenosine 5-triphosphate + Aspartate + Glutamine → Diphosphate, Pyrophosphate + Adenosine 5-monophosphate + Glutamate + H+, proton + L-Asparagine  (chloroplast)

MetaCyc:4-aminobenzoate biosynthesis I
1. chorismate:L-glutamine aminotransferase; 2.6.1.85
   Glutamine + H+, proton + Chorismate → Glutamate + 4-Amino-4-deoxychorismate  (chloroplast)
2. 4-amino-4-deoxychorismate pyruvate-lyase; 4.1.3.38
   4-Amino-4-deoxychorismate → Pyruvate + H+, proton + 4-Aminobenzoate; p-ABA  (chloroplast)
   Genes: (AT1G24807 [At1g24807] and ASA2 [At2g29690] and AT3G55870 [At3g55870] and AT5G57890 [At5g57890]) or ((lcl_NC_052612.1_prot_XP_010051037.2_217 or lcl_NC_052612.1_prot_XP_010051602.2_218) and ASA2 [At2g29690] and AT3G55870 [At3g55870] and AT5G57890 [At5g57890]) or (ASB1 [At1g25220] and ASA2 [At2g29690] and AT3G55870 [At3g55870] and AT5G57890 [At5g57890]) or (AT1G24807 [At1g24807] and ASA2 [At2g29690] and ASA1 [At5g05730] and AT5G57890 [At5g57890]) or ((lcl_NC_052612.1_prot_XP_010051037.2_217 or lcl_NC_052612.1_prot_XP_010051602.2_218) and ASA2 [At2g29690] and ASA1 [At5g05730] and AT5G57890 [At5g57890]) or (ASB1 [At1g25220] and ASA2 [At2g29690] and ASA1 [At5g05730] and AT5G57890 [At5g57890])

MetaCyc:tetrahydrofolate biosynthesis II
1. chorismate:L-glutamine aminotransferase; 2.6.1.85
   Glutamine + H+, proton + Chorismate → Glutamate + 4-Amino-4-deoxychorismate  (chloroplast)
2. 4-amino-4-deoxychorismate pyruvate-lyase; 4.1.3.38
   4-Amino-4-deoxychorismate → Pyruvate + H+, proton + 4-Aminobenzoate; p-ABA  (chloroplast)
   Genes: (AT1G24807 [At1g24807] and ASA2 [At2g29690] and AT3G55870 [At3g55870] and AT5G57890 [At5g57890]) or ((lcl_NC_052612.1_prot_XP_010051037.2_217 or lcl_NC_052612.1_prot_XP_010051602.2_218) and ASA2 [At2g29690] and AT3G55870 [At3g55870] and AT5G57890 [At5g57890]) or (ASB1 [At1g25220] and ASA2 [At2g29690] and AT3G55870 [At3g55870] and AT5G57890 [At5g57890]) or (AT1G24807 [At1g24807] and ASA2 [At2g29690] and ASA1 [At5g05730] and AT5G57890 [At5g57890]) or ((lcl_NC_052612.1_prot_XP_010051037.2_217 or lcl_NC_052612.1_prot_XP_010051602.2_218) and ASA2 [At2g29690] and ASA1 [At5g05730] and AT5G57890 [At5g57890]) or (ASB1 [At1g25220] and ASA2 [At2g29690] and ASA1 [At5g05730] and AT5G57890 [At5g57890])

MetaCyc:adenine and adenosine salvage II
1. AMP:diphosphate phospho-D-ribosyltransferase, EC 2.4.2.7
   Diphosphate, Pyrophosphate + Adenosine 5-monophosphate ⇌ 5-Phosphoribosyl 1-pyrophosphate + Adenine  (chloroplast)
   Genes: APT1 [At1g27450]

MetaCyc:S-methyl-5-thio-alpha-D-ribose 1-phosphate degradation I
1. 2-oxoglutaramate amidohydrolase, EC 3.5.1.111, 3.5.1.3
   H2O, water + 2-Oxoglutaramate → Ammonia + alpha-Ketoglutarate, 2-Oxoglutarate + H+, proton  (chloroplast)
   Genes: AT5G12040 [At5g12040]
   Note: Imported from aragem model, gpr from Uniprot

MetaCyc:3-(4-hydroxyphenyl)pyruvate biosynthesis
1. L-tyrosine:2-oxoglutarate aminotransferase, EC 2.6.1.1, 2.6.1.9
   alpha-Ketoglutarate, 2-Oxoglutarate + H+, proton + L-Tyrosine ⇌ Glutamate + 3-(4-Hydroxyphenyl)pyruvate  (chloroplast)
   Genes: ASP5 [AT4G31990] or ASP3 [AT5G11520] or HISN6B [AT1G71920] or HPA1 [AT5G10330] or AAT [AT2G22250]

MetaCyc:L-tyrosine degradation I
1. L-tyrosine:2-oxoglutarate aminotransferase, EC 2.6.1.1, 2.6.1.9
   alpha-Ketoglutarate, 2-Oxoglutarate + H+, proton + L-Tyrosine ⇌ Glutamate + 3-(4-Hydroxyphenyl)pyruvate  (chloroplast)
   Genes: ASP5 [AT4G31990] or ASP3 [AT5G11520] or HISN6B [AT1G71920] or HPA1 [AT5G10330] or AAT [AT2G22250]
2. 4-hydroxyphenylpyruvate:oxygen oxidoreductase (hydroxylating,decarboxylating); 1.13.11.27
   O2, oxygen + 3-(4-Hydroxyphenyl)pyruvate → CO2, carbon dioxide + Homogentisate  (chloroplast)
   Genes: PDS1 [AT1G06570]

MetaCyc:gamma-glutamyl cycle
1. L-cysteinylglycine dipeptidase, EC 3.4.11.1, 3.4.11.2, 3.4.11.23, 3.4.13.-
   H2O, water + Cys-Gly → Glycine + Cysteine  (chloroplast)
   Genes: AT4G30910 [At4g30910] or LAP2 [At4g30920]
   Note: Imported from aragem model, gpr from Uniprot

MetaCyc:glutathione degradation
1. L-cysteinylglycine dipeptidase, EC 3.4.11.1, 3.4.11.2, 3.4.11.23, 3.4.13.-
   H2O, water + Cys-Gly → Glycine + Cysteine  (chloroplast)
   Genes: AT4G30910 [At4g30910] or LAP2 [At4g30920]
   Note: Imported from aragem model, gpr from Uniprot

MetaCyc:pyrimidine salvage pathway
1. GTP:uridine 5'-phosphotransferase, EC 2.7.1.48
   Guanosine triphosphate + Uridine → Guanosine diphosphate + H+, proton + Uridine 5-phosphate  (chloroplast)
   Genes: UKL2 [At3g27190] or UK/UPRT1 [At5g40870]
   Note: Imported from aragem model, gpr from Uniprot
2. UMP:diphosphate phospho-alpha-D-ribosyltransferase, EC 2.4.2.9
   Diphosphate, Pyrophosphate + Uridine 5-phosphate ⇌ Uracil + 5-Phosphoribosyl 1-pyrophosphate  (chloroplast)
   Genes: UPP [At3g53900]

MetaCyc:myo-inositol biosynthesis
1. 1D-myo-inositol-3-phosphate lyase (isomerizing), EC 5.5.1.4
   D-Glucose 6-phosphate → 1D-myo-Inositol 3-phosphate  (chloroplast)
2. 1D-myo-inositol 3-phosphate phosphohydrolase, EC 3.1.3.25
   H2O, water + 1D-myo-Inositol 3-phosphate → Orthophosphate + 2 H+, proton + myo-Inositol  (chloroplast)
   Genes: IMPL1 [At1g31190] or IMPL2 [At4g39120]
   Note: Imported from aragem model, gpr from Uniprot

MetaCyc:guanosine deoxyribonucleotides de novo biosynthesis I
1. ATP:dGDP phosphotransferase, EC 2.7.4.6
   Adenosine 5-triphosphate + H+, proton + dGDP → Adenosine 5-diphosphate + dGTP  (chloroplast)
   Genes: NDPK3 [At4g11010] or NDPK2 [At5g63310] or AT4G23900 [At4g23900]

MetaCyc:methylglyoxal degradation I
1. (R)-S-Lactoylglutathione methylglyoxal-lyase (isomerizing), EC 4.4.1.5
   (R)-S-Lactoylglutathione ⇌ Glutathione + H+, proton + Methylglyoxal  (chloroplast)
   Genes: AT1G67280 [At1g67280]

MetaCyc:methylglyoxal degradation VIII
1. (R)-S-Lactoylglutathione methylglyoxal-lyase (isomerizing), EC 4.4.1.5
   (R)-S-Lactoylglutathione ⇌ Glutathione + H+, proton + Methylglyoxal  (chloroplast)
   Genes: AT1G67280 [At1g67280]

MetaCyc:glycine betaine biosynthesis III (plants)
1. p-cumic alcohol:NAD+ oxidoreductase, EC 1.2.1.8
   H2O, water + NAD+ + Betaine aldehyde ⇌ NADH + 2 H+, proton + Betaine  (chloroplast)
   Genes: ALDH10A8 [At1g74920]
   Note: Imported from aragem model, gpr from Uniprot

MetaCyc:hydroxymethylpyrimidine salvage
1. ATP:4-amino-5-hydroxymethyl-2-methylpyrimidine 5-phosphotransferase, EC 2.7.1.49
   Adenosine 5-triphosphate + H+, proton + 4-Amino-5-hydroxymethyl-2-methylpyrimidine → Adenosine 5-diphosphate + 4-Amino-2-methyl-5-(phosphooxymethyl)pyrimidine  (chloroplast)
   Genes: TH1 [At1g22940]
   Note: Imported from aragem model, gpr from Uniprot
2. ATP:4-amino-2-methyl-5-phosphomethylpyrimidine phosphotransferase, EC 2.7.4.7
   Adenosine 5-triphosphate + 4-Amino-2-methyl-5-(phosphooxymethyl)pyrimidine → Adenosine 5-diphosphate + 2 H+, proton + 4-Amino-5-hydroxymethyl-2-methylpyrimidine diphosphate  (chloroplast)
   Genes: A0A0B2SKQ5
   Note: Imported from aragem model, gpr from Uniprot

MetaCyc:4-amino-2-methyl-5-diphosphomethylpyrimidine biosynthesis I
1. 5-amino-1-(5-phospho-D-ribosyl)imidazole formate-lyase (decarboxylating, 4-amino-2-methyl-5-phosphomethylpyrimidine-forming), EC 4.1.99.17
   S-Adenosylmethionine + 5-Aminoimidazole ribonucleotide ⇌ Formate + L-Methionine + H+, proton + 5'-Deoxyadenosine + 4-Amino-2-methyl-5-(phosphooxymethyl)pyrimidine + CO  (chloroplast)
   Genes: THIC [At2g29630]
2. ATP:4-amino-2-methyl-5-phosphomethylpyrimidine phosphotransferase, EC 2.7.4.7
   Adenosine 5-triphosphate + 4-Amino-2-methyl-5-(phosphooxymethyl)pyrimidine → Adenosine 5-diphosphate + 2 H+, proton + 4-Amino-5-hydroxymethyl-2-methylpyrimidine diphosphate  (chloroplast)
   Genes: A0A0B2SKQ5
   Note: Imported from aragem model, gpr from Uniprot

MetaCyc:selenate reduction
1. ATP:selenate adenylyltransferase, EC 2.7.7.4
   Adenosine 5-triphosphate + H+, proton + Selenate → Diphosphate, Pyrophosphate + Adenylyl selenate  (chloroplast)
   Genes: APS3 [At4g14680] or APS4 [At5g43780] or APS1 [At3g22890] or APS2 [At1g19920]
   Note: Imported from aragem model, gpr from Uniprot

Carotenoid biosynthesis
1. 7,9,7',9'-tetracis-lycopene cis-trans-isomerase, EC 5.2.1.13
   7,9,7',9'-tetracis-Lycopene → Lycopene  (chloroplast)
   Genes: CRTISO [At1g06820]
   Note: Imported from aragem model, gpr from Uniprot

MetaCyc:trans-lycopene biosynthesis II (oxygenic phototrophs and green sulfur bacteria)
1. 7,9,7',9'-tetracis-lycopene cis-trans-isomerase, EC 5.2.1.13
   7,9,7',9'-tetracis-Lycopene → Lycopene  (chloroplast)
   Genes: CRTISO [At1g06820]
   Note: Imported from aragem model, gpr from Uniprot
2. 9,15,9'-tricis-zeta-carotene cis-trans-isomerase, EC 5.2.1.12
   9,15,9'-tricis-zeta-Carotene ⇌ 9,9'-dicis-zeta-Carotene  (chloroplast)
   Genes: Z-ISO [At1g10830]

MetaCyc:nonaprenyl diphosphate biosynthesis I
1. geranyl-diphosphate:isopentenyl-diphosphate transtransferase (adding 7 isopentenyl units), EC 2.5.1.84
   3 H+, proton + 7 [PR0101] Isopentenyl_diphosphate + Geranyl_diphosphate → 7 Diphosphate, Pyrophosphate + all-trans-Nonaprenyl diphosphate  (chloroplast)
   Genes: Os05g0582300 or Os12g0271700
   Note: Imported from aragem model, gpr from Uniprot

MetaCyc:nonaprenyl diphosphate biosynthesis II
1. geranylgeranyl-diphosphate:isopentenyl-diphosphate transtransferase (adding 5 isopentenyl units; 2.5.1.85
   3 H+, proton + 5 [PR0101] Isopentenyl_diphosphate + Geranylgeranyl_diphosphate → 5 Diphosphate, Pyrophosphate + all-trans-Nonaprenyl diphosphate  (chloroplast)
   Genes: SPS2 [AT1G17050] or SPS1 [AT1G78510]

MetaCyc:L-arginine degradation I (arginase pathway)
1. L-arginine amidinohydrolase, EC 3.5.3.1
   H2O, water + L-Arginine ⇌ L-Ornithine + Urea  (chloroplast)
   Genes: ARGAH2 [At4g08870]
   Note: Imported from aragem model, gpr from Uniprot
2. L-ornithine:2-oxo-acid aminotransferase, EC 2.6.1.13
   alpha-Ketoglutarate, 2-Oxoglutarate + L-Ornithine + H+, proton ⇌ Glutamate + L-glutamic  (chloroplast)
   Genes: GRMZM2G119583_T02.CDS or GRMZM2G119583_T01.CDS or GRMZM2G005973_T01.CDS
   Note: Evidence and GPR from Uniprot or BRENDA

MetaCyc:putrescine biosynthesis III
1. L-arginine amidinohydrolase, EC 3.5.3.1
   H2O, water + L-Arginine ⇌ L-Ornithine + Urea  (chloroplast)
   Genes: ARGAH2 [At4g08870]
   Note: Imported from aragem model, gpr from Uniprot

MetaCyc:salicylate biosynthesis I
1. chorismate hydroxymutase, EC 5.4.4.2
   2 H+, proton + Chorismate ⇌ Isochorismate  (chloroplast)
   Genes: ICS2 [At1g18870] or EDS16 [At1g74710]

MetaCyc:salicylate biosynthesis II
1. chorismate hydroxymutase, EC 5.4.4.2
   2 H+, proton + Chorismate ⇌ Isochorismate  (chloroplast)
   Genes: ICS2 [At1g18870] or EDS16 [At1g74710]

Salicylic acid biosynthesis
1. chorismate hydroxymutase, EC 5.4.4.2
   2 H+, proton + Chorismate ⇌ Isochorismate  (chloroplast)
   Genes: ICS2 [At1g18870] or EDS16 [At1g74710]
2. Isochorismate transporter, precursor for SA production
   Isochorismate [chloroplast] → Isochorismate [cytosol]

MetaCyc:trehalose biosynthesis I
1. UDP-glucose:D-glucose-6-phosphate 1-alpha-D-glucosyltransferase, EC 2.4.1.15
   UDP-Glucose + D-Glucose 6-phosphate → Uridine diphosphate + H+, proton + alpha,alpha'-Trehalose 6-phosphate  (chloroplast)
   Genes: Potri.001G139500 or Potri.006G175500 or Potri.015G074000 or Potri.010G104500 or Potri.018G097700 or Potri.008G136500 or Potri.012G078500 or Potri.011G070900 or Potri.003G094500 or Potri.004G061500 or Potri.001G383600 or Potri.011G103900 or Potri.004G064600
   Note: Evidence and GPR from Uniprot or BRENDA
2. trehalose-6-phosphate phosphohydrolase, EC 3.1.3.12
   H2O, water + alpha,alpha'-Trehalose 6-phosphate → Orthophosphate + 2 H+, proton + alpha,alpha-Trehalose  (chloroplast)
   Genes: A0AAN7RLJ0
   Note: Imported from aragem model, gpr from Uniprot

MetaCyc:pyrimidine nucleobases salvage I
1. UMP:diphosphate phospho-alpha-D-ribosyltransferase, EC 2.4.2.9
   Diphosphate, Pyrophosphate + Uridine 5-phosphate ⇌ Uracil + 5-Phosphoribosyl 1-pyrophosphate  (chloroplast)
   Genes: UPP [At3g53900]

MetaCyc:putrescine biosynthesis I
1. L-arginine carboxy-lyase (agmatine-forming), EC 4.1.1.19
   L-Arginine → CO2, carbon dioxide + Agmatine  (chloroplast)
   Genes: ADC2 [At4g34710] or ADC1 [At2g16500]
   Note: Imported from aragem model, gpr from Uniprot
2. agmatine amidinohydrolase, EC 3.5.3.11
   H2O, water + Agmatine → Urea + Putrescine  (chloroplast)
   Genes: ARGAH2 [At4g08870]
   Note: Imported from aragem model, gpr from Uniprot

MetaCyc:putrescine biosynthesis II
1. L-arginine carboxy-lyase (agmatine-forming), EC 4.1.1.19
   L-Arginine → CO2, carbon dioxide + Agmatine  (chloroplast)
   Genes: ADC2 [At4g34710] or ADC1 [At2g16500]
   Note: Imported from aragem model, gpr from Uniprot

MetaCyc:acetyl-CoA biosynthesis from citrate
1. acetyl-CoA:oxaloacetate C-acetyltransferase [(pro-S)-carboxymethyl-forming, ADP-phosphorylating], EC 2.3.3.8
   Adenosine 5-triphosphate + CoA + Citrate → Adenosine 5-diphosphate + Orthophosphate + [FA0705] CoA 2:0 [Acetyl coenzyme A] + Oxaloacetate  (chloroplast)
   Note: Imported from aragem model, gpr from Uniprot

MetaCyc:sulfite oxidation IV (sulfite oxidase)
1. sulfite:oxygen oxidoreductase, EC 1.8.3.1
   H2O, water + O2, oxygen + Sulfite → Hydrogen peroxide + Sulfate  (chloroplast)
   Note: Imported from aragem model, gpr from Uniprot

MetaCyc:1D-myo-inositol hexakisphosphate biosynthesis III (Spirodela polyrrhiza)
1. 1D-myo-inositol-3-phosphate lyase (isomerizing), EC 5.5.1.4
   D-Glucose 6-phosphate → 1D-myo-Inositol 3-phosphate  (chloroplast)
2. ATP:1D-myo-inositol 3-phosphotransferase;, EC 2.7.1.64
   Adenosine 5-triphosphate + H+, proton + myo-Inositol → Adenosine 5-diphosphate + 1D-myo-Inositol 3-phosphate  (chloroplast)
   Genes: unknown gene
   Note: Evidence and GPR from Uniprot or BRENDA

MetaCyc:pyrimidine deoxyribonucleosides salvage
1. deoxycytidine aminohydrolase, EC 3.5.4.5
   H2O, water + H+, proton + Deoxycytidine → Ammonia + Deoxyuridine  (chloroplast)
   Genes: Potri.006G150600 or Potri.018G066400
   Note: Evidence and GPR from Uniprot or BRENDA
2. ATP:deoxyuridine 5'-phosphotransferase, EC 2.7.1.145, 2.7.1.21
   Adenosine 5-triphosphate + H+, proton + Deoxyuridine → Adenosine 5-diphosphate + dUMP  (chloroplast)
   Note: Imported from aragem model, gpr from Uniprot

Benzoate degradation
1. acetaldehyde:NAD+ oxidoreductase (CoA-acetylating), EC 1.2.1.10
   NAD+ + CoA + Acetaldehyde ⇌ NADH + [FA0705] CoA 2:0 [Acetyl coenzyme A] + H+, proton  (chloroplast)
   Note: Imported from aragem model, gpr from Uniprot

Degradation of aromatic compounds
1. acetaldehyde:NAD+ oxidoreductase (CoA-acetylating), EC 1.2.1.10
   NAD+ + CoA + Acetaldehyde ⇌ NADH + [FA0705] CoA 2:0 [Acetyl coenzyme A] + H+, proton  (chloroplast)
   Note: Imported from aragem model, gpr from Uniprot

Dioxin degradation
1. acetaldehyde:NAD+ oxidoreductase (CoA-acetylating), EC 1.2.1.10
   NAD+ + CoA + Acetaldehyde ⇌ NADH + [FA0705] CoA 2:0 [Acetyl coenzyme A] + H+, proton  (chloroplast)
   Note: Imported from aragem model, gpr from Uniprot

Xylene degradation
1. acetaldehyde:NAD+ oxidoreductase (CoA-acetylating), EC 1.2.1.10
   NAD+ + CoA + Acetaldehyde ⇌ NADH + [FA0705] CoA 2:0 [Acetyl coenzyme A] + H+, proton  (chloroplast)
   Note: Imported from aragem model, gpr from Uniprot

Ascorbate and aldarate metabolism
1. glutathione:dehydroascorbate oxidoreductase, EC 1.8.5.1
   2 Glutathione + Dehydroascorbate → Ascorbate + Glutathione disulfide  (chloroplast)
   Genes: DHAR3 [At5g16710]
   Note: Imported from aragem model, gpr from Uniprot
2. L-ascorbate:oxygen oxidoreductase, EC 1.10.3.3
   O2, oxygen + 2 Ascorbate → 2 H2O, water + 2 Dehydroascorbate  (chloroplast)
   Note: Imported from aragem model, gpr from Uniprot

MetaCyc:L-alanine degradation II (to D-lactate)
1. L-glutamate:NAD+ oxidoreductase (deaminating), EC 1.4.1.14, 1.4.1.2, 1.4.1.3
   H2O, water + NAD+ + Glutamate ⇌ NADH + Ammonia + alpha-Ketoglutarate, 2-Oxoglutarate + H+, proton  (chloroplast)
   Genes: GLT1 [At5g53460]
   Note: Imported from aragem model, gpr from Uniprot

MetaCyc:L-glutamate degradation I
1. L-glutamate:NAD+ oxidoreductase (deaminating), EC 1.4.1.14, 1.4.1.2, 1.4.1.3
   H2O, water + NAD+ + Glutamate ⇌ NADH + Ammonia + alpha-Ketoglutarate, 2-Oxoglutarate + H+, proton  (chloroplast)
   Genes: GLT1 [At5g53460]
   Note: Imported from aragem model, gpr from Uniprot

MetaCyc:phytochromobilin biosynthesis
1. protoheme,reduced ferredoxin:oxygen oxidoreductase (alpha-methene-oxidizing, hydroxylating), EC 1.14.15.20
   3 O2, oxygen + 8 H+, proton + 6 Reduced ferredoxin + Heme → 3 H2O, water + 6 Oxidized ferredoxin + Fe2+ + CO + Biliverdin  (chloroplast)
   Genes: A0ABD1G529 or A0ABD1G539 or A0ABD1G567
   Note: Imported from aragem model, gpr from Uniprot
2. (3Z)-phytochromobilin:ferredoxin oxidoreductase, EC 1.3.7.4
   4 H+, proton + 2 Reduced ferredoxin + Biliverdin → 2 Oxidized ferredoxin + (3Z)-Phytochromobilin  (chloroplast)
   Genes: HY2 [At3g09150]
   Note: Evidence and GPR from Uniprot or BRENDA

Tryptophan metabolism
1. acetyl-CoA:aralkylamine N-acetyltransferase, EC 2.3.1.87
   [FA0705] CoA 2:0 [Acetyl coenzyme A] + Serotonin → CoA + N-Acetylserotonin  (chloroplast)
   Genes: NSI [At1g32070] or AT1G26220 [At1g26220]
   Note: Imported from aragem model, gpr from Uniprot

MetaCyc:monoterpene biosynthesis
1. geranyl-diphosphate diphosphate-lyase [cyclizing; (4S)-limonene-forming], EC 4.2.3.16
   Geranyl_diphosphate → Diphosphate, Pyrophosphate + (S)-Limonene  (chloroplast)
   Genes: A0A1D6LTV0
   Note: Imported from aragem model, gpr from Uniprot

Monoterpenoid biosynthesis
1. geranyl-diphosphate diphosphate-lyase [cyclizing; (4S)-limonene-forming], EC 4.2.3.16
   Geranyl_diphosphate → Diphosphate, Pyrophosphate + (S)-Limonene  (chloroplast)
   Genes: A0A1D6LTV0
   Note: Imported from aragem model, gpr from Uniprot
2. geranyl-diphosphate diphosphate-lyase [(3S)-linalool-forming], EC 4.2.3.25
   H2O, water + Geranyl_diphosphate → Diphosphate, Pyrophosphate + (+)-Linalool  (chloroplast)
   Genes: TPS14 [At1g61680]
   Note: Evidence and GPR from Uniprot or BRENDA

MetaCyc:ent-kaurene biosynthesis I
1. ent-copalyl-diphosphate diphosphate-lyase, EC 4.2.3.19
   ent-Copalyl diphosphate → Diphosphate, Pyrophosphate + 3 H+, proton + ent-Kaurene  (chloroplast)
   Genes: GA2 [At1g79460]
   Note: Imported from aragem model, gpr from Uniprot
2. ent-copalyl-diphosphate lyase, EC 5.5.1.13
   3 H+, proton + Geranylgeranyl_diphosphate → ent-Copalyl diphosphate  (chloroplast)
   Genes: GA1 [At4g02780]
   Note: Imported from aragem model, gpr from Uniprot

MetaCyc:D-serine degradation
1. R11100, EC 4.1.99.1, 4.1.99.2, 4.3.1.17, 4.3.3.8
   Dehydroalanine → 2-Iminopropanoate  (chloroplast)
   Genes: P25306
   Note: Evidence and GPR from Uniprot or BRENDA
2. 2-iminopropanoate aminohydrolase, EC 3.5.99.10, 4.1.99.1, 4.1.99.2, 4.3.1.17
   H2O, water + 2-Iminopropanoate → Ammonia + Pyruvate  (chloroplast)
   Genes: P25306
   Note: Evidence and GPR from Uniprot or BRENDA

MetaCyc:NADH repair (eukaryotes)
1. (6S)-6beta-hydroxy-1,4,5,6-tetrahydronicotinamide-adenine dinucleotide hydro-lyase (ATP-hydrolysing, NADH-forming), EC 4.2.1.93
   Adenosine 5-triphosphate + (6S)-6beta-Hydroxy-1,4,5,6-tetrahydronicotinamide-adenine dinucleotide → NADH + Adenosine 5-diphosphate + Orthophosphate + 3 H+, proton  (chloroplast)
   Genes: AT5G19150 [At5g19150]
   Note: Evidence and GPR from Uniprot or BRENDA

MetaCyc:NADPH repair (eukaryotes)
1. (6S)-6beta-hydroxy-1,4,5,6-tetrahydronicotinamide-adenine-dinucleotide-phosphate hydro-lyase (ATP-hydrolysing; NADPH-forming), EC 4.2.1.93
   Adenosine 5-triphosphate + (6S)-6beta-Hydroxy-1,4,5,6-tetrahydronicotinamide-adenine dinucleotide phosphate → NADPH + Adenosine 5-diphosphate + Orthophosphate + H+, proton  (chloroplast)
   Genes: AT5G19150 [At5g19150]
   Note: Evidence and GPR from Uniprot or BRENDA

MetaCyc:L-methionine degradation I (to L-homocysteine)
1. ATP:L-methionine S-adenosyltransferase, EC 2.5.1.6
   H2O, water + Adenosine 5-triphosphate + L-Methionine → Orthophosphate + Diphosphate, Pyrophosphate + S-Adenosylmethionine  (chloroplast)
   Genes: GRMZM2G120302_T02.CDS or GRMZM2G120302_T01.CDS
   Note: Evidence and GPR from Uniprot or BRENDA
2. S-adenosyl-L-homocysteine hydrolase, EC 3.13.2.1
   H2O, water + Adenosylhomocysteine → Homocysteine + Adenosine  (chloroplast)
   Genes: Potri.001G320500 or Potri.017G059400
   Note: Evidence and GPR from Uniprot or BRENDA

MetaCyc:S-adenosyl-L-methionine biosynthesis
1. ATP:L-methionine S-adenosyltransferase, EC 2.5.1.6
   H2O, water + Adenosine 5-triphosphate + L-Methionine → Orthophosphate + Diphosphate, Pyrophosphate + S-Adenosylmethionine  (chloroplast)
   Genes: GRMZM2G120302_T02.CDS or GRMZM2G120302_T01.CDS
   Note: Evidence and GPR from Uniprot or BRENDA

MetaCyc:ethene biosynthesis I (plants)
1. ATP:L-methionine S-adenosyltransferase, EC 2.5.1.6
   H2O, water + Adenosine 5-triphosphate + L-Methionine → Orthophosphate + Diphosphate, Pyrophosphate + S-Adenosylmethionine  (chloroplast)
   Genes: GRMZM2G120302_T02.CDS or GRMZM2G120302_T01.CDS
   Note: Evidence and GPR from Uniprot or BRENDA

MetaCyc:adenine and adenosine salvage VI
1. ATP:adenosine 5'-phosphotransferase, EC 2.7.1.20
   Adenosine 5-triphosphate + Adenosine → Adenosine 5-diphosphate + Adenosine 5-monophosphate + H+, proton  (chloroplast)
   Genes: GRMZM2G144245_T01.CDS or GRMZM2G051842_T01.CDS or GRMZM2G171400_T01.CDS or GRMZM2G473104_T01.CDS or GRMZM2G072091_T01.CDS or GRMZM2G121128_T01.CDS or GRMZM2G051842_T02.CDS
   Note: Evidence and GPR from Uniprot or BRENDA

MetaCyc:UTP and CTP dephosphorylation I
1. cytidine-5'-monophosphate phosphohydrolase, EC 3.1.3.5, 3.1.3.91
   H2O, water + Cytidine 5-monophosphate → Orthophosphate + Cytidine  (chloroplast)
   Genes: GRMZM2G044819_T01.CDS or GRMZM2G044819_T02.CDS or GRMZM2G044819_T03.CDS
   Note: Evidence and GPR from Uniprot or BRENDA
2. uridine 5'-monophosphate phosphohydrolase, EC 3.1.3.5
   H2O, water + Uridine 5-phosphate → Orthophosphate + Uridine  (chloroplast)
   Genes: GRMZM2G044819_T01.CDS or GRMZM2G044819_T02.CDS or GRMZM2G044819_T03.CDS
   Note: Evidence and GPR from Uniprot or BRENDA

MetaCyc:L-ornithine biosynthesis II
1. L-ornithine:2-oxo-acid aminotransferase, EC 2.6.1.13
   alpha-Ketoglutarate, 2-Oxoglutarate + L-Ornithine + H+, proton ⇌ Glutamate + L-glutamic  (chloroplast)
   Genes: GRMZM2G119583_T02.CDS or GRMZM2G119583_T01.CDS or GRMZM2G005973_T01.CDS
   Note: Evidence and GPR from Uniprot or BRENDA

MetaCyc:adenosine nucleotides degradation I
1. AMP aminohydrolase, EC 3.5.4.17, 3.5.4.6
   H2O, water + Adenosine 5-monophosphate + H+, proton → Ammonia + Inosine 5-Monophosphate  (chloroplast)
   Genes: Potri.006G102000 or Potri.016G119300 or Potri.010G034800
   Note: Evidence and GPR from Uniprot or BRENDA
2. IMP:NAD+ oxidoreductase, EC 1.1.1.205
   H2O, water + NAD+ + H+, proton + Inosine 5-Monophosphate ⇌ NADH + Xanthosine 5'-phosphate  (chloroplast)
   Genes: GRMZM2G035042_T01.CDS
   Note: Evidence and GPR from Uniprot or BRENDA

MetaCyc:guanosine nucleotides degradation I
1. guanosine 5'-monophosphate phosphohydrolase, EC 3.1.3.5
   H2O, water + GMP → Orthophosphate + 2 H+, proton + Guanosine  (chloroplast)
   Genes: GRMZM2G044819_T01.CDS or GRMZM2G044819_T02.CDS or GRMZM2G044819_T03.CDS
   Note: Evidence and GPR from Uniprot or BRENDA

MetaCyc:guanosine nucleotides degradation II
1. guanosine 5'-monophosphate phosphohydrolase, EC 3.1.3.5
   H2O, water + GMP → Orthophosphate + 2 H+, proton + Guanosine  (chloroplast)
   Genes: GRMZM2G044819_T01.CDS or GRMZM2G044819_T02.CDS or GRMZM2G044819_T03.CDS
   Note: Evidence and GPR from Uniprot or BRENDA

MetaCyc:hexaprenyl diphosphate biosynthesis
1. (2E,6E)-farnesyl-diphosphate:isopentenyl-diphosphate farnesyltranstransferase (adding 3 isopentenyl units), EC 2.5.1.83
   3 H+, proton + 3 [PR0101] Isopentenyl_diphosphate + [PR010301] trans_trans-Farnesyl_diphosphate → 3 Diphosphate, Pyrophosphate + all-trans-Hexaprenyl diphosphate  (chloroplast)
   Genes: GRMZM2G112728_T05.CDS or GRMZM2G163809_T05.CDS or GRMZM2G112728_T03.CDS or GRMZM2G115077_T01.CDS or GRMZM2G112728_T01.CDS or GRMZM2G163809_T03.CDS or GRMZM2G163809_T06.CDS or GRMZM2G112728_T06.CDS or GRMZM2G112728_T04.CDS or GRMZM2G163809_T04.CDS or GRMZM2G112728_T02.CDS or GRMZM2G163809_T01.CDS or GRMZM2G163809_T02.CDS
   Note: Evidence and GPR from Uniprot or BRENDA

MetaCyc:heptaprenyl diphosphate biosynthesis
1. (2E,6E)-farnesyl-diphosphate:isopentenyl-diphosphate farnesyltranstransferase (adding 4 isopentenyl units), EC 2.5.1.30
   3 H+, proton + 4 [PR0101] Isopentenyl_diphosphate + [PR010301] trans_trans-Farnesyl_diphosphate → 4 Diphosphate, Pyrophosphate + all-trans-Heptaprenyl diphosphate  (chloroplast)
   Genes: GRMZM2G112728_T05.CDS or GRMZM2G163809_T05.CDS or GRMZM2G112728_T03.CDS or GRMZM2G115077_T01.CDS or GRMZM2G112728_T01.CDS or GRMZM2G163809_T03.CDS or GRMZM2G163809_T06.CDS or GRMZM2G112728_T06.CDS or GRMZM2G112728_T04.CDS or GRMZM2G163809_T04.CDS or GRMZM2G112728_T02.CDS or GRMZM2G163809_T01.CDS or GRMZM2G163809_T02.CDS
   Note: Evidence and GPR from Uniprot or BRENDA

MetaCyc:plastoquinol-9 biosynthesis I
1. 4-hydroxyphenylpyruvate:oxygen oxidoreductase (hydroxylating,decarboxylating); 1.13.11.27
   O2, oxygen + 3-(4-Hydroxyphenyl)pyruvate → CO2, carbon dioxide + Homogentisate  (chloroplast)
   Genes: PDS1 [AT1G06570]

MetaCyc:octaprenyl diphosphate biosynthesis
1. (2E,6E)-farnesyl-diphosphate:isopentenyl-diphosphate farnesyltranstransferase (adding 5 isopentenyl units), EC 2.5.1.90
   3 H+, proton + 5 [PR0101] Isopentenyl_diphosphate + [PR010301] trans_trans-Farnesyl_diphosphate → 5 Diphosphate, Pyrophosphate + all-trans-Octaprenyl diphosphate  (chloroplast)
   Genes: GRMZM2G112728_T05.CDS or GRMZM2G163809_T05.CDS or GRMZM2G112728_T03.CDS or GRMZM2G115077_T01.CDS or GRMZM2G112728_T01.CDS or GRMZM2G163809_T03.CDS or GRMZM2G163809_T06.CDS or GRMZM2G112728_T06.CDS or GRMZM2G112728_T04.CDS or GRMZM2G163809_T04.CDS or GRMZM2G112728_T02.CDS or GRMZM2G163809_T01.CDS or GRMZM2G163809_T02.CDS
   Note: Evidence and GPR from Uniprot or BRENDA

MetaCyc:pyrimidine deoxyribonucleotides dephosphorylation
1. dUTP nucleotidohydrolase, EC 3.6.1.23
   H2O, water + H+, proton + dUTP → Diphosphate, Pyrophosphate + dUMP  (chloroplast)
   Genes: unknown gene
   Note: Evidence and GPR from Uniprot or BRENDA

MetaCyc:pyrimidine ribonucleosides salvage II
1. cytidine aminohydrolase, EC 3.5.4.5
   H2O, water + H+, proton + Cytidine → Ammonia + Uridine  (chloroplast)
   Genes: Potri.006G150600 or Potri.018G066400
   Note: Evidence and GPR from Uniprot or BRENDA

MetaCyc:urea degradation II
1. urea amidohydrolase, EC 3.5.1.5
   H2O, water + 2 H+, proton + Urea → CO2, carbon dioxide + 2 Ammonia  (chloroplast)
   Genes: Potri.008G177900
   Note: Evidence and GPR from Uniprot or BRENDA

MetaCyc:pseudouridine degradation
1. ATP:pseudouridine 5'-phosphotransferase, EC 2.7.1.83
   Adenosine 5-triphosphate + H+, proton + Pseudouridine → Adenosine 5-diphosphate + Pseudouridine 5'-phosphate  (chloroplast)
   Genes: Potri.004G151600 or Potri.004G152100
   Note: Evidence and GPR from Uniprot or BRENDA
2. uracil hydro-lyase (adding D-ribose 5-phosphate;pseudouridine-5'-phosphate-forming), EC 4.2.1.70
   2 H+, proton + Uracil + D-Ribose 5-phosphate ⇌ H2O, water + Pseudouridine 5'-phosphate  (chloroplast)
   Genes: Potri.013G154200 or Potri.009G048600 or Potri.002G014366 or Potri.005G199300 or Potri.002G014432 or Potri.005G247000 or Potri.001G254001
   Note: Evidence and GPR from Uniprot or BRENDA

MetaCyc:GDP-L-fucose biosynthesis I (from GDP-D-mannose)
1. GDP-alpha-D-mannose 4,6-hydro-lyase (GDP-4-dehydro-alpha-D-rhamnose-forming);, EC 4.2.1.47
   GDP-mannose → H2O, water + GDP-4-dehydro-6-deoxy-D-mannose  (chloroplast)
   Genes: Potri.005G116200 or Potri.007G013900 or GMD1 [At5g66280]
   Note: Evidence and GPR from Uniprot or BRENDA

MetaCyc:L-asparagine degradation I
1. L-asparagine amidohydrolase, EC 3.5.1.1, 3.5.1.38, 3.5.5.4
   H2O, water + L-Asparagine → Ammonia + Aspartate  (chloroplast)
   Genes: Potri.004G199600 or Potri.006G207700 or Potri.009G161001 or Potri.016G074200 or Potri.002G122900 or Potri.014G080600 or Potri.012G063400 or Potri.014G022900
   Note: Evidence and GPR from Uniprot or BRENDA

MetaCyc:guanine and guanosine salvage III
1. ATP:guanosine 5'-phosphotransferase, EC 2.7.1.73
   Adenosine 5-triphosphate + H+, proton + Guanosine → Adenosine 5-diphosphate + GMP  (chloroplast)
   Note: Evidence and GPR from Uniprot or BRENDA

MetaCyc:4-aminobutanoate degradation I
1. succinate-semialdehyde:NAD+ oxidoreductase, EC 1.2.1.16, 1.2.1.24
   H2O, water + NAD+ + Succinate semialdehyde → NADH + H+, proton + Succinate  (chloroplast)
   Genes: Potri.016G102000 or Potri.010G174000 or Potri.008G081900
   Note: Evidence and GPR from Uniprot or BRENDA
2. 4-aminobutanoate:2-oxoglutarate aminotransferase, EC 2.6.1.19
   alpha-Ketoglutarate, 2-Oxoglutarate + H+, proton + 4-Aminobutanoate ⇌ Glutamate + Succinate semialdehyde  (chloroplast)
   Genes: Potri.016G018500 or Potri.006G020900
   Note: Evidence and GPR from Uniprot or BRENDA

MetaCyc:4-aminobutanoate degradation IV
1. succinate-semialdehyde:NAD+ oxidoreductase, EC 1.2.1.16, 1.2.1.24
   H2O, water + NAD+ + Succinate semialdehyde → NADH + H+, proton + Succinate  (chloroplast)
   Genes: Potri.016G102000 or Potri.010G174000 or Potri.008G081900
   Note: Evidence and GPR from Uniprot or BRENDA

Tyrosine metabolism
1. succinate-semialdehyde:NAD+ oxidoreductase, EC 1.2.1.16, 1.2.1.24
   H2O, water + NAD+ + Succinate semialdehyde → NADH + H+, proton + Succinate  (chloroplast)
   Genes: Potri.016G102000 or Potri.010G174000 or Potri.008G081900
   Note: Evidence and GPR from Uniprot or BRENDA

MetaCyc:cyanide degradation
1. L-cysteine hydrogen-sulfide-lyase (adding HCN), EC 4.4.1.9
   Cysteine + Hydrogen cyanide ⇌ H+, proton + Hydrosulfide + 3-Cyano-L-alanine  (chloroplast)
   Genes: Potri.002G160800 or Potri.014G086300
   Note: Evidence and GPR from Uniprot or BRENDA

MetaCyc:cyanide detoxification I
1. L-cysteine hydrogen-sulfide-lyase (adding HCN), EC 4.4.1.9
   Cysteine + Hydrogen cyanide ⇌ H+, proton + Hydrosulfide + 3-Cyano-L-alanine  (chloroplast)
   Genes: Potri.002G160800 or Potri.014G086300
   Note: Evidence and GPR from Uniprot or BRENDA
2. L-asparagine hydro-lyase (3-cyanoalanine-forming), EC 3.5.5.4, 4.2.1.65
   H2O, water + 3-Cyano-L-alanine → L-Asparagine  (chloroplast)
   Genes: Potri.004G199600 or Potri.006G207700 or Potri.009G161001 or Potri.016G074200
   Note: Evidence and GPR from Uniprot or BRENDA

MetaCyc:D-mannose degradation I
1. D-mannose-6-phosphate aldose-ketose-isomerase, EC 5.3.1.8
   2 H+, proton + D-Mannose 6-phosphate ⇌ D-Fructose 6-phosphate  (chloroplast)
   Genes: Potri.004G099100 or Potri.017G115500
   Note: Evidence and GPR from Uniprot or BRENDA

MetaCyc:mannitol biosynthesis
1. D-mannose-6-phosphate aldose-ketose-isomerase, EC 5.3.1.8
   2 H+, proton + D-Mannose 6-phosphate ⇌ D-Fructose 6-phosphate  (chloroplast)
   Genes: Potri.004G099100 or Potri.017G115500
   Note: Evidence and GPR from Uniprot or BRENDA

MetaCyc:mannitol degradation II
1. D-mannose-6-phosphate aldose-ketose-isomerase, EC 5.3.1.8
   2 H+, proton + D-Mannose 6-phosphate ⇌ D-Fructose 6-phosphate  (chloroplast)
   Genes: Potri.004G099100 or Potri.017G115500
   Note: Evidence and GPR from Uniprot or BRENDA

MetaCyc:glycerol degradation I
1. ATP:glycerol 3-phosphotransferase, EC 2.7.1.30
   Adenosine 5-triphosphate + Glycerol ⇌ Adenosine 5-diphosphate + H+, proton + sn-Glycerol 3-phosphate  (chloroplast)
   Genes: Potri.009G122300 or Potri.003G030900
   Note: Evidence and GPR from Uniprot or BRENDA

MetaCyc:L-serine biosynthesis II
1. L-serine:pyruvate aminotransferase, EC 2.6.1.51
   Pyruvate + Serine + H+, proton ⇌ L-Alanine + Hydroxypyruvate  (chloroplast)
   Genes: Potri.001G253300 or Potri.009G047700
   Note: Evidence and GPR from Uniprot or BRENDA

MetaCyc:glycine biosynthesis
1. L-threonine acetaldehyde-lyase (glycine-forming), EC 4.1.2.48, 4.1.2.5
   L-Threonine ⇌ Glycine + Acetaldehyde  (chloroplast)
   Genes: Potri.013G046400 or Potri.019G018500
   Note: Evidence and GPR from Uniprot or BRENDA